252583.6 (emmamglass/ProbioticsAndWomensHealth): Reactions with no subsystem
Organism: Vibrio ezurae
89 reactions and 128 genes.
Identifiers like apv:Apar_0977 are KEGG genes, often of other species, which seem to stand in for this genome's matching genes.

1. Purine-Nucleoside:Phosphate Ribosyltransferase, EC 2.4.2.1
   Purine + Ribose 1-phosphate -> Phosphate + Nebularine  (cytosol)
   Genes: apv:Apar_0977 or vas:GT360_11610

2. Nicotinate Nucleotide Pyrophosphate Phosphoribosyltransferase Carboxylating
   5 PRPP + 3 Quinolinate + H+ -> 6 PPi + 13 CO + 3 Nicotinate ribonucleotide  (cytosol)
   Genes: vbr:A6E01_10625

3. Pled, EC 2.7.7.65
   2 GTP <-> cdiGMP + 2 PPi + 2 H+  (cytosol)
   Genes: agi:FSB73_00420 or scl:sce2847 or mpy:Mpsy_1340 or ark:D6B99_10460 or abt:ABED_1954 or zal:AZF00_04870 or syj:D082_17190 or mmaa:FR932_02945 or mbu:Mbur_2108 or anb:ANA_C11942 or gtl:EP073_00665 or kst:KSMBR1_1896 or drm:Dred_1554 or sua:Saut_1873 or ati:AL072_13695 or aoz:HUE56_18840 or swo:Swol_0600 or sbx:CA265_01480

4. Phosphodiesterase (Misleading), EC 3.1.4.52
   H2O + cdiGMP <-> 5'-Phosphoguanylyl(3'->5')guanosine + H+  (cytosol)
   Genes: kna:B0W47_00985 or eum:ECUMN_1743

5. O3-Acetyl-L-serine acetate-lyase (adding hydrogen sulfide), EC 2.5.1.47, 2.5.1.49
   H2S2O3 + O-Acetyl-L-serine + trdrd <-> Acetate + Sulfite + L-Cysteine + H+ + trdox  (cytosol)
   Genes: vbr:A6E01_01400 or hbe:BEI_1431 or pfla:Pflav_073950 or vbr:A6E01_09450 or vbr:A6E01_04290

6. Hydrogen Sulfide Nadp Oxidoreductase
   3 H2O + NADP + H2S <-> NADPH + 5 H+ + Sulfite  (cytosol)
   Genes: vbr:A6E01_11760 or rpc:RPC_0660 or cace:CACET_c04130 or vbr:A6E01_11765 or pseh:XF36_03165

7. O-Succinylhomoserine (Thiol)-Lyase, EC 2.5.1.48
   L-Cysteine + O-Succinyl-L-homoserine -> Cystathionine + Succinate + H+  (cytosol)
   Genes: vbr:A6E01_00995

8. Protein biosynthesis
   0.5 L-Alanine + 0.25 L-Arginine + 0.5 L-Asparagine + 0.5 L-Aspartate + 0.05 L-Cysteine + 0.25 L-Glutamine + 0.5 L-Glutamate + 0.5 Glycine + 0.05 L-Histidine + 0.5 L-Isoleucine + 0.5 L-Leucine + 0.5 L-Lysine + 0.25 L-Methionine + 0.5 L-Phenylalanine + 0.25 L-Proline + 0.5 L-Serine + 0.5 L-Threonine + 0.05 L-Tryptophan + 0.25 L-Tyrosine + 0.5 L-Valine + H2O + 20 ATP -> Protein biosynthesis + 20 ADP + 20 Phosphate  (cytosol)

9. Biomass Reaction
   0.4 Protein biosynthesis + 0.15 RNA transcription + 0.05 DNA replication + 0.05 Lipid + 0.2 Cofactor Pool + 20 H2O + 20 ATP -> Biomass + 20 ADP + 20 Phosphate  (cytosol)

10. dTDPglucose 4-epimerase, EC 5.1.3.2
   dTDPglucose <-> dTDP-galactose  (cytosol)
   Genes: vvm:VVMO6_02766 or nid:NPIRD3C_0021 or vbr:A6E01_16225

11. (S)-2-Acetolactate pyruvate-lyase (carboxylating), EC 2.2.1.6
   2-Hydroxyethyl-ThPP + Pyruvate <-> (2S)-2-hydroxy-2-methyl-3-oxobutanoate + TPP  (cytosol)
   Genes: vbr:A6E01_00160 or rub:GBA63_11955 or vbr:A6E01_01685 or vbr:A6E01_01680 or vbr:A6E01_00155

12. (S)-2-Aceto-2-hydroxybutanoate pyruvate-lyase (carboxylating), EC 2.2.1.6
   2-Oxobutyrate + 2-Hydroxyethyl-ThPP <-> 2-Aceto-2-hydroxybutanoate + TPP  (cytosol)
   Genes: vbr:A6E01_00160 or rub:GBA63_11955 or vbr:A6E01_01685 or vbr:A6E01_01680 or vbr:A6E01_00155

13. 2-Acetolactate pyruvate-lyase (carboxylating), EC 2.2.1.6
   Pyruvate + 2-Hydroxyethyl-ThPP <-> TPP + ALCTT  (cytosol)
   Genes: vbr:A6E01_00160 or rub:GBA63_11955 or vbr:A6E01_01685 or vbr:A6E01_01680

14. N-Acetylmuramoyl-Ala amidohydrolase, EC 3.5.1.28
   N-Acetylmuramoyl-Ala + H2O <-> N-Acetyl-D-muramoate + L-Alanine  (cytosol)
   Genes: vas:GT360_13010 or spdr:G6053_23675 or cth:Cthe_0605 or marm:YQ22_15780 or liv:LIV_1477 or vbr:A6E01_11895

15. NADH:(quinone-acceptor) oxidoreductase, EC 1.6.5.2
   Vitamin K + NADH + H+ <-> Reduced Vitamin K + NAD  (cytosol)
   Genes: bcz:BCE33L3128 or cvi:CV_0290 or doa:AXF15_03405 or esj:SJ05684_b55300

16. Histidinol dehydrogenase, EC 1.1.1.23
   H2O + 2 NAD + L-Histidinol <-> 2 NADH + 3 H+ + L-Histidine  (cytosol)
   Genes: vbr:A6E01_05275

17. ATP:N-acetyl-D-glucosamine 1-phosphotransferase, EC 2.7.1.162
   N-Acetyl-beta-D-glucosamine + ATP <-> 2-acetamido-2-deoxy-1-O-phosphonato-alpha-D-glucopyranose + ADP + H+  (cytosol)
   Genes: ngl:RG1141_CH40130 or sgn:SGRA_0649

18. R05617_c
   14 Farnesylfarnesylgeraniol + 37 1-4-Dihydroxy-2-naphthoate <-> 47 2dmmq7 + 27 CO2 + 14 PPi + 135 H+  (cytosol)
   Genes: vbr:A6E01_11975

19. [enzyme]-S-sulfanylcysteine:tRNA-uridine sulfurtransferase(ATP-hydrolysing), EC 2.8.1.4
   tRNA uridine + C15812 + ATP <-> tRNA containing s2U + C15811 + PPi + AMP  (cytosol)
   Genes: rrd:RradSPS_1358 or vbr:A6E01_05155 or fph:Fphi_1863

20. rxn03282, EC 1.1.1.1
   5beta-Cholestane-3alpha,7alpha,26-triol + NAD <-> 3alpha,7alpha-Dihydroxy-5beta-cholestan-26-al + NADH + H+  (cytosol)
   Genes: lkf:DNL43_05005 or paa:Paes_1246 or ret:RHE_PF00203 or reh:H16_B1699

21. 3alpha,7alpha-Dihydroxy-5beta-cholestan-26-al:NAD+ oxidoreductase, EC 1.2.1.3
   H2O + NAD + 3alpha,7alpha-Dihydroxy-5beta-cholestan-26-al <-> 3alpha,7alpha-Dihydroxy-5beta-cholestanate + NADH + 2 H+  (cytosol)
   Genes: bxe:Bxe_A0172

22. 4-(phosphonooxy)threonine:NAD oxidoreductase, EC 1.1.1.262
   NAD + 4-(Phosphonooxy)-threonine -> NADH + CO2 + 3-Amino-2-oxopropyl phosphate  (cytosol)
   Genes: rhj:HZY79_12550 or vbr:A6E01_01595

23. Aconitate Hydratase, Glyoxysome, EC 4.2.1.3
   Citrate <-> Isocitrate  (cytosol)
   Genes: hyf:DTO96_101282 or vex:VEA_002570

24. tRNA-guanine:queuine tRNA-ribosyltransferase, EC 2.4.2.29
   Base Q + tRNA guanine <-> tRNA queuine + Guanine  (cytosol)
   Genes: vbr:A6E01_02340 or psf:PSE_3210

25. Protein N6 Octanoyl Lysine Sulfur Sulfurtransferase
   Protein N6-(octanoyl)lysine + S-Adenosyl-L-methionine + 2 S <-> L-Methionine + H+ + 5'-Deoxyadenosine + Protein N6-(lipoyl)lysine  (cytosol)
   Genes: vbr:A6E01_03270

26. CTP:tRNA cytidylyltransferase, EC 2.7.7.72
   tRNA with a 3' cytidine + CTP <-> tRNA with a 3' CC + PPi + H+  (cytosol)
   Genes: vbr:A6E01_01885 or dde:Dde_1972 or cyj:Cyan7822_4084 or bba:Bd1820

27. ATP:tRNA adenylyltransferase, EC 2.7.7.72
   tRNA with a 3' CC + ATP <-> tRNA with a 3' CCA end + PPi + H+  (cytosol)
   Genes: vbr:A6E01_01885 or dde:Dde_1972 or cyj:Cyan7822_4084 or bba:Bd1820

28. 3'(2'),5'-BISPHOSPHATE-NUCLEOTIDASE-RXN, EC 3.1.3.7
   Adenosine 3-5-bisphosphate + H2O -> Phosphate + AMP  (cytosol)
   Genes: asx:CDL62_11575 or vbr:A6E01_00770 or kst:KSMBR1_2007 or vbr:A6E01_05650 or brm:Bmur_0318 or dal:Dalk_2742

29. Udp Glucose Nad 6 Oxidoreductase
   H2O + NAD + UDP-glucose -> NADH + 4 H+ + UDPglucuronate  (cytosol)
   Genes: mpd:MCP_0949 or vbr:A6E01_00950

30. Alpha-D-Glucuronate:N-Acetyl-Beta-D-Galactosaminyl-(1->4)-Beta-D-Glucuronosyl-Proteoglycan 3-Beta-Glucuronosyltransferase, EC 2.4.1.226
   N-Acetyl-beta-D-galactosaminyl-(1->4)-beta-D- glucuronosylproteoglycan + UDPglucuronate <-> beta-D-Glucuronosyl-(1->3)-N-acetyl-beta-D-galactosaminyl-(1->4)- beta-D-glucuronosylproteoglycan + UDP  (cytosol)
   Genes: this:HZT40_01845

31. 2-Acylglycerol Acylhydrolase, EC 3.1.1.23
   2-Glyceride + H2O <-> Carboxylic acid + H+ + Glycerol  (cytosol)
   Genes: mhc:MARHY3335

32. Monocarboxylic acid amide amidohydrolase, EC 3.5.1.4
   Monocarboxylic acid amide + H2O <-> NH3 + Carboxylic acid  (cytosol)
   Genes: bcq:BCQ_2472 or lagg:B0E33_10030 or mhd:Marky_0240

33. cardiolipin synthase (periplasmic, n-C18:0)
   2 Phosphatidylglycerol dioctadecanoyl <-> cardiolipin tetraoctadecanoyl + Glycerol  (cytosol)

34. cardiolipin hydrolase (periplasm, n-C18:0)
   cardiolipin tetraoctadecanoyl + H2O <-> 1,2-dioctadecanoyl-sn-glycerol 3-phosphate + Phosphatidylglycerol dioctadecanoyl  (cytosol)

35. Phospholipase A2 (phosphatidate, n-C18:0) (periplasm), EC 3.1.1.4
   1,2-dioctadecanoyl-sn-glycerol 3-phosphate + H2O <-> ocdca + 1-octadecanoyl-sn-glycerol 3-phosphate + 2 H+  (cytosol)

36. Lysophospholipase L1 (2-acylglycerophosphotidate, n-C18:0) (periplasm), EC 3.1.1.5
   H2O + 1-octadecanoyl-sn-glycerol 3-phosphate <-> H+ + Glycerol-3-phosphate + ocdca  (cytosol)

37. Phosphatidylglycerol synthase (n-C16:0), EC 2.7.8.5
   CDP-1,2-dihexadecanoylglycerol + Glycerol-3-phosphate <-> Phosphatidylglycerophosphate dihexadecanoyl + CMP  (cytosol)

38. Lipid composition
   0.005 Diglucosyl-1,2 dipalmitoylglycerol + 0.005 Phosphatidylglycerophosphate ditetradecanoyl + 0.005 Phosphatidylglycerophosphate dihexadecanoyl + 0.005 Phosphatidylglycerol dioctadecanoyl + 0.005 Diglucosyl-1,2 dimyristoylglycerol + 0.005 Monoglucosyl-1,2 dipalmitoylglycerol + 0.005 Monoglucosyl-1,2 dimyristoylglycerol -> Lipid  (cytosol)

39. Lysophospholipase L2 (2-acylglycerophosphotidate, n-C16:0), EC 3.1.1.5
   H2O + 2-hexadecanoyl-sn-glycerol 3-phosphate <-> 2 H+ + Glycerol-3-phosphate + Palmitate  (cytosol)

40. Phosphatidylglycerol synthase (n-C14:0), EC 2.7.8.5
   Glycerol-3-phosphate + CDP-1,2-ditetradecanoylglycerol <-> Phosphatidylglycerophosphate ditetradecanoyl + CMP  (cytosol)

41. glycerol-3-phosphate acyltransferase (C14:0), EC 2.3.1.15
   Glycerol-3-phosphate + Myristoyl-ACP <-> ACP + 1-tetradecanoyl-sn-glycerol 3-phosphate  (cytosol)

42. 1-tetradecanoyl-sn-glycerol 3-phosphate O-acyltransferase (n-C14:0), EC 2.3.1.51
   1-tetradecanoyl-sn-glycerol 3-phosphate + H+ + Myristoyl-ACP <-> 1,2-ditetradecanoyl-sn-glycerol 3-phosphate + ACP  (cytosol)

43. diacylglycerol kinase (n-C14:0), EC 2.7.1.107
   1,2-Diacyl-sn-glycerol ditetradecanoyl + ATP <-> 1,2-ditetradecanoyl-sn-glycerol 3-phosphate + ADP  (cytosol)

44. CDP-Diacylglycerol pyrophostatase (n-C14:0), EC 3.6.1.26
   CDP-1,2-ditetradecanoylglycerol + H2O <-> CMP + H+ + 1,2-ditetradecanoyl-sn-glycerol 3-phosphate  (cytosol)

45. Phospholipase A1 (phosphatidate, n-C16:0) (periplasm), EC 3.1.1.32
   1,2-dihexadecanoyl-sn-glycerol 3-phosphate + H2O <-> 2-hexadecanoyl-sn-glycerol 3-phosphate + H+ + Palmitate  (cytosol)

46. Alpha-Amylase, Amy3, Putative / 1,4-Alpha-D-Glucan Glucanohydrolase, Putative, EC 3.2.1.1
   Starch <-> Dextrin  (cytosol)
   Genes: vbr:A6E01_14230 or vbr:A6E01_17130

47. Cyanoglycoside glucohydrolase, EC 3.2.1.21
   Cyanoglycoside + H2O <-> Cyanohydrin + D-Glucose  (cytosol)
   Genes: lxy:O159_27230 or noa:BKM31_32915

48. ATP:adenylylsulfate 3'-phosphotransferase, EC 2.7.1.25
   ATP + Adenylylselenate <-> 3'-Phosphoadenylylselenate + ADP + H+  (cytosol)
   Genes: anc:GBB76_10480 or nio:NITINOP_1277 or vbr:A6E01_17610 or pmob:HG718_01310 or bju:BJ6T_83700

49. tRNA containing 5-carboxymethylaminomethyl-2-thiouridine:oxygenoxidoreductase, EC 1.5.3.-
   tRNA containing cnm5s2U + H2O + O2 <-> tRNA containing 5-aminomethyl-2-thiouridine + H2O2 + Glyoxalate  (cytosol)
   Genes: vbr:A6E01_08510

50. S-adenosyl-L-methionine:tRNA 5-methylaminomethyl-2-thiouridinemethyltransferase, EC 2.1.1.61
   tRNA containing 5-aminomethyl-2-thiouridine + S-Adenosyl-L-methionine <-> tRNA containing 5-methylaminomethyl-2-thiouridylate + S-Adenosyl-homocysteine + H+  (cytosol)
   Genes: vbr:A6E01_08510

51. Glycine/Sarcosine/Dimethylglycine N-Methyltransferase, EC 2.1.1.162
   3 S-Adenosyl-L-methionine + Glycine <-> BET + 3 S-Adenosyl-homocysteine + 3 H+  (cytosol)

52. Plastoquinol:oxidized-plastocyanin oxidoreductase, EC 1.10.9.1
   Plastoquinol-9 + 2 Oxidized plastocyanin <-> Plastoquinone A + 2 Reduced plastocyanin + 2 H+  (cytosol)
   Genes: ter:Tery_1799

53. Plastoquinol:oxidized-plastocyanin oxidoreductase, EC 1.10.9.1
   Plastoquinol-1 + 2 Oxidized plastocyanin <-> Plastoquinone-1 + 2 H+ + 2 Reduced plastocyanin  (cytosol)
   Genes: ter:Tery_1799

54. Methanol Hydrogen Peroxide Oxidoreductase, EC 1.11.1.21, 1.11.1.6, 1.11.1.7
   H2O2 + Methanol -> 2 H2O + Formaldehyde  (cytosol)
   Genes: vbr:A6E01_13430

55. Dihydrolipoamide Dehydrogenase, EC 1.8.1.4
   Dihydrolipoamide + NAD <-> NADH + H+ + Lipoamide  (cytosol)
   Genes: vbr:A6E01_10600

56. PYRUVATEDECARB-RXN, EC 1.2.4.1
   Lipoamide + Pyruvate + H+ -> S-Acetyldihydrolipoamide + CO2  (cytosol)
   Genes: vfi:VF_2181

57. 3-Methyl-2-Oxobutanoate:Lipoamide Oxidoreductase(Decarboxylating And Acceptor-2-Methylpropanoylating), EC 1.2.4.4
   H+ + 3-Methyl-2-oxobutanoate + Lipoamide -> S-(2-Methylpropionyl)-dihydrolipoamide + CO2  (cytosol)
   Genes: phm:PSMK_10410 or nba:CUN60_05185

58. 2-oxoisovalerate dehydrogenase, putative / 3-methyl-2-oxobutanoate dehydrogenase, putative / branched-chain alpha-keto acid dehydrogenase E1 alpha subunit, putative, EC 1.2.4.4
   2-Oxo-3-methylvalerate + H+ + Lipoamide <-> S-(2-Methylbutanoyl)-dihydrolipoamide + CO2  (cytosol)
   Genes: phm:PSMK_10410 or nba:CUN60_05185

59. Udp-N-Acetyl-D-Galactosamine:D-Glucuronyl-N-Acetyl-1,3-Beta-D-Galactosaminylproteoglycan Beta-1,4-N-Acetylgalactosaminyltransferase, EC 2.4.1.175
   D-Glucuronyl-N-acetyl-1,3-beta-D-galactosaminylproteoglycan + UDP-N-acetyl-D-galactosamine <-> N-Acetyl-beta-D-galactosaminyl-1,4-beta-D-glucuronyl-N-acetyl-1,3- beta-D-galactosaminylproteoglycan + UDP  (cytosol)
   Genes: this:HZT40_01845

60. glutathione-disulfide reductase, EC 1.8.1.7
   NADH + H+ + Oxidized glutathione <-> NAD + 2 GSH  (cytosol)
   Genes: vbr:A6E01_00460

61. 2-Propyn-1-al:NAD+ oxidoreductase, EC 1.2.1.3
   2-Propyn-1-al + H2O + NAD <-> Propynoate + NADH + 2 H+  (cytosol)
   Genes: bxe:Bxe_A0172

62. ethanol:quinone oxidoreductase, EC 1.1.5.5
   Ethanol + Q <-> Acetaldehyde + QH2  (cytosol)
   Genes: hpar:AL518_17745

63. Fadh2:Nad+ Oxidoreductase, EC 1.5.1.37
   NADH + FAD + H+ <-> NAD + FADH2  (cytosol)
   Genes: law:LACWKB8_0276

64. UDP-glucose:ditrans,octacis-undecaprenyl-phosphate glucose phosphotransferase, EC 2.7.8.31
   (2Z,6Z,10Z,14Z,18Z,22Z,26Z,30Z,34E,38E)-3,7,11,15,19,23,27,31,35,39,43-undecamethyltetratetraconta-2,6,10,14,18,22,26,30,34,38,42-undecaen-1-yl phosphate + UDP-glucose <-> alpha-D-Glucopyranosyl-diphospho-ditrans,octacis-undecaprenol + UMP  (cytosol)
   Genes: hni:W911_04430

65. 4-Carboxy-4-hydroxy-2-oxoadipate hydro-lyase, EC 4.2.1.80
   4-Carboxy-4-hydroxy-2-oxoadipate <-> 4-Carboxy-2-oxo-3-hexenedioate + H2O  (cytosol)
   Genes: vbr:A6E01_16570

66. 4-Carboxy-2-oxo-3-hexenedioate delta2,delta4-2-oxo,delta3-isomerase, EC 5.3.3.10
   4-Carboxy-2-oxo-3-hexenedioate <-> 4-Carboxy-2-hydroxyhexa-2,4-dienedioate  (cytosol)
   Genes: vbr:A6E01_12115

67. Glucose 6-Phosphate Dehydrogenase (G6P-A), EC 1.1.1.49
   NADP + 6-O-phosphonato-alpha-D-glucopyranose <-> NADPH + H+ + 6-phospho-D-glucono-1-5-lactone  (cytosol)
   Genes: vbr:A6E01_16585

68. Atp:L-Selenomethione S-Adenosyltransferase, EC 2.5.1.6
   H2O + ATP + Selenomethionine <-> Se-Adenosylselenomethionine + Phosphate + PPi + H+  (cytosol)
   Genes: vcy:IX92_13260

69. Acylphosphatase, EC 3.6.1.7
   H2O + 1,3-Bisphospho-D-glycerate -> Phosphate + H+ + 3-Phosphoglycerate  (cytosol)
   Genes: vbr:A6E01_06750

70. palmitoyl-UDP-glucosyltransferase (monoglucosyl)
   1,2-Diacyl-sn-glycerol dihexadecanoyl + UDP-glucose <-> Monoglucosyl-1,2 dipalmitoylglycerol + UDP  (cytosol)

71. palmitoyl-UDP-glucosyltransferase (diglucosyl)
   UDP-glucose + Monoglucosyl-1,2 dipalmitoylglycerol <-> UDP + Diglucosyl-1,2 dipalmitoylglycerol  (cytosol)

72. diacylglycerol kinase (n-C16:0), EC 2.7.1.107
   ATP + 1,2-Diacyl-sn-glycerol dihexadecanoyl <-> ADP + 1,2-dihexadecanoyl-sn-glycerol 3-phosphate  (cytosol)

73. CDP-Diacylglycerol pyrophostatase (n-C16:0), EC 3.6.1.26
   CDP-1,2-dihexadecanoylglycerol + H2O <-> CMP + H+ + 1,2-dihexadecanoyl-sn-glycerol 3-phosphate  (cytosol)

74. myristoyl-UDP-glucosyltransferase (monoglucosyl)
   UDP-glucose + 1,2-Diacyl-sn-glycerol ditetradecanoyl <-> UDP + Monoglucosyl-1,2 dimyristoylglycerol  (cytosol)

75. myristoyl-UDP-glucosyltransferase (diglucosyl)
   Monoglucosyl-1,2 dimyristoylglycerol + UDP-glucose <-> Diglucosyl-1,2 dimyristoylglycerol + UDP  (cytosol)

76. Sodium Pump, EC 3.6.3.9, 7.2.2.l
   H2O [extracellular] + ATP [cytosol] + 2 K+ [extracellular] + 3 Na+ [extracellular] <-> 2 K+ [cytosol] + ADP [cytosol] + Phosphate [cytosol] + H+ [cytosol] + 3 Na+ [cytosol]

77. RNA transcription
   0.5 CTP + 0.5 UTP + 2 ATP + 0.5 GTP + H2O -> RNA transcription + 2 ADP + 2 Phosphate + PPi  (cytosol)

78. choline oxidase, EC 1.1.3.17
   H2O + 2 O2 + Choline -> 2 H2O2 + H+ + BET  (cytosol)

79. Fatty acid oxidation (octadecanoate)
   8 NADH + PPi + AMP + 9 Acetyl-CoA + 9 H+ + 8 FADH2 -> 8 H2O + ATP + 8 NAD + 9 CoA + 8 FAD + ocdca  (cytosol)

80. DNA replication
   dATP + 0.5 dCTP + TTP + 0.5 dGTP + 4 ATP + H2O -> DNA replication + 4 ADP + 4 Phosphate + PPi  (cytosol)

81. Hydrogen selenide:NADP+ oxidoreductase, EC 1.8.1.2
   3 H2O + 3 NADPH + Selenide <-> 3 NADP + 10 H+ + Selenite  (cytosol)

82. Cytochrome C Oxidase, EC 1.7.2.1, 1.9.3.1
   O2 + 4 H+ + 4 Cytochrome c2+ <-> 2 H2O + 4 Cytochrome c3+  (cytosol)
   Genes: nct:NMSP_1524 or vbr:A6E01_13325 or vbr:A6E01_13340 or salr:FQU85_01655 or spoi:IMCC21906_00544 or sbk:SHEWBE_0542 or rhj:HZY79_01585 or hhy:Halhy_4875 or vbr:A6E01_13330

83. Nitrite:(acceptor) oxidoreductase, EC 1.7.99.4
   H2O + Nitrite + 2 Cytochrome c3+ <-> Nitrate + 3 H+ + 2 Cytochrome c2+  (cytosol)
   Genes: vbr:A6E01_14570 or vbr:A6E01_13815

84. biotin carboxylase, EC 6.3.4.14
   ATP + H2CO3 + Holo-[carboxylase] <-> Carboxybiotin-carboxyl-carrier protein + ADP + Phosphate + H+  (cytosol)
   Genes: vbr:A6E01_12235

85. Acetyl-Coa Carboxylase (Biotin-Dependent), EC 6.4.1.2
   Acetyl-CoA + Carboxybiotin-carboxyl-carrier protein <-> Malonyl-CoA + Holo-[carboxylase]  (cytosol)
   Genes: vbr:A6E01_08480 or vbr:A6E01_09645

86. B-Ketoacyl Synthetase (Palmitate, N-C16:0)
   14 NADPH + Acetyl-CoA + 20 H+ + 7 Malonyl-CoA -> 6 H2O + 14 NADP + 8 CoA + 7 CO2 + Palmitate  (cytosol)

87. Reduced-Riboflavin:Nad+ Oxidoreductase, EC 1.5.1.30, 1.5.1.41
   NADH + 2 H+ + Riboflavin <-> Reduced riboflavin + NAD  (cytosol)
   Genes: vbr:A6E01_12780 or law:LACWKB8_0276

88. reduced-riboflavin:NADP+ oxidoreductase, EC 1.5.1.30, 1.5.1.41
   Reduced riboflavin + NADP <-> NADPH + 2 H+ + Riboflavin  (cytosol)
   Genes: vbr:A6E01_12780

89. Cofactor Pool
   0.005 BIOT + 0.005 PAN + 0.005 Pyridoxol + 0.005 Folate + 0.005 Nicotinamide + 0.005 ABEE + 0.005 Riboflavin + 0.005 Thiamin + 0.005 Co2+ + 0.005 Mn2+ + 0.005 Mg + 0.005 Na+ + 0.005 Ca2+ + 0.005 Fe2+ + 0.005 K+ + 0.005 Cl- + 0.005 Acetyl-CoA + 0.0005 CoA + 0.0005 FAD + 0.005 NAD + 0.005 NADH + 0.005 NADP + 0.005 NADPH + 0.005 ATP + 0.005 ADP + 0.5 Phosphate + 0.005 PPi + 0.005 GTP + 0.005 GDP -> Cofactor Pool  (cytosol)